acetate conversion to acetyl-CoA in an organism or community that the file does not name
Subsystem of DF (cumbof/muODE), a genome-scale metabolic model of an organism or community that the file does not name. It holds 3 reactions.

reaction | equation | compartment | EC | gene rule | PMID
rxn00175_c0: Acetate:CoA ligase (AMP-forming) | ATP + CoA + Acetate -> PPi + H+ + AMP + Acetyl-CoA | cytosol | 6.2.1.1 | - | -
rxn00226_c0: ATP:acetate adenylyltransferase | ATP + Acetate -> PPi + Acetyl adenylate | cytosol | 6.2.1.1 | - | -
rxn00176_c0: acetyl adenylate:CoA acetyltransferase | CoA + Acetyl adenylate -> H+ + AMP + Acetyl-CoA | cytosol | 6.2.1.1 | - | -